Glycerolipid metabolism in [Clostridium] saccharolyticum 2 (metagenomic species pangenome msp_0308)
Subsystem of Gut microbiome atlas model msp_0308, a genome-scale metabolic model of [Clostridium] saccharolyticum 2 (metagenomic species pangenome msp_0308). It holds 10 reactions.
The model file names no subsystems; reactions are grouped by the subsystem or pathway that their identifiers have in BiGG, VMH, KEGG or MetaCyc, so a group may be only a fragment of its pathway.

1. Glycerol:NAD+ oxidoreductase (rxn00763), EC 1.1.1.1, 1.1.1.2, 1.1.1.21, 1.1.1.72
   NADH + H+ + D-Glyceraldehyde → NAD + Glycerol  (cytosol)

2. ATP:glycerol 3-phosphotransferase (rxn00615), EC 2.7.1.30
   ATP + Glycerol → ADP + Glycerol-3-phosphate  (cytosol)

3. acyl-CoA:sn-glycerol-3-phosphate 1-O-acyltransferase (rxn05901), EC 2.3.1.15
   Glycerol-3-phosphate + Acyl-CoA → CoA + 1-Acyl-sn-glycerol 3-phosphate  (cytosol)

4. 1-acylglycerol-3-phosphate O-acyltransferase (rxn06140), EC 2.3.1.51
   1-Acyl-sn-glycerol 3-phosphate + Acyl-CoA → CoA + 1,2-diacyl-sn-glycerol 3-phosphate  (cytosol)

5. Glycerol:NADP+ oxidoreductase (rxn00765), EC 1.1.1.1, 1.1.1.2, 1.1.1.21, 1.1.1.72
   NADPH + H+ + D-Glyceraldehyde → NADP + Glycerol  (cytosol)

6. D-Glyceraldehyde:NAD+ oxidoreductase (rxn01286), EC 1.2.1.3
   H2O + NAD + D-Glyceraldehyde → NADH + 2 H+ + Glycerate  (cytosol)

7. ATP:1,2-diacylglycerol 3-phosphotransferase (rxn06139), EC 2.7.1.107
   ATP + 1,2-Diacyl-sn-glycerol → ADP + 1,2-diacyl-sn-glycerol 3-phosphate  (cytosol)

8. 1,2-Diacyl-sn-glycerol acylhydrolase (rxn06217), EC 3.1.1.3, 3.1.1.79
   H2O + 1,2-Diacyl-sn-glycerol → Carboxylic acid + H+ + Glyceride  (cytosol)

9. UDPglucose:1,2-diacylglycerol 3-D-glucosyltransferase (rxn06219), EC 2.4.1.157
   UDP-glucose + 1,2-Diacyl-sn-glycerol ⇌ UDP + Glcbeta1->3acyl2Gro  (cytosol)

10. Digalactosyl-diacylglycerol galactohydrolase (rxn11609), EC 3.2.1.22
   H2O + DGDG → Galactose + MGDG  (cytosol)